Cardiolipin Biosynthesis CL(i-13:0/i-19:0/i-21:0/i-12:0) (SMP0059454, PW060393)

Organism: Homo sapiens
Category: Metabolite Pathway / Disease

Summary:
Cardiolipin (CL) is an important component of the inner mitochondrial membrane where it constitutes about 20% of the total lipid composition. It is essential for the optimal function of numerous enzymes that are involved in mitochondrial energy metabolism. (Wikipedia) Cardiolipin biosynthesis occurs mainly in the mitochondria, but there also exists an alternative synthesis route for CDP-diacylglycerol that takes place in the endoplasmic reticulum. This second route may supplement this pathway. All membrane-localized enzymes are coloured dark green in the image. First, dihydroxyacetone phosphate (or glycerone phosphate) from glycolysis is used by the cytosolic enzyme glycerol-3-phosphate dehydrogenase [NAD(+)] to synthesize sn-glycerol 3-phosphate. Second, the mitochondrial outer membrane enzyme glycerol-3-phosphate acyltransferase esterifies an acyl-group to the sn-1 position of sn-glycerol 3-phosphate to form 1-acyl-sn-glycerol 3-phosphate (lysophosphatidic acid or LPA). Third, the enzyme 1-acyl-sn-glycerol-3-phosphate acyltransferase converts LPA into phosphatidic acid (PA or 1,2-diacyl-sn-glycerol 3-phosphate) by esterifying an acyl-group to the sn-2 position of the glycerol backbone. PA is then transferred to the inner mitochondrial membrane to continue cardiolipin synthesis. Fourth, magnesium-dependent phosphatidate cytidylyltransferase catalyzes the conversion of PA into CDP-diacylglycerol. Fifth, CDP-diacylglycerol--glycerol-3-phosphate 3-phosphatidyltransferase synthesizes phosphatidylglycerophosphate (PGP). Sixth, phosphatidylglycerophosphatase and protein-tyrosine phosphatase dephosphorylates PGP to form phosphatidylglycerol (PG). Last, cardiolipin synthase catalyzes the synthesis of cardiolipin by transferring a phosphatidyl group from a second CDP-diacylglycerol to PG. It requires a divalent metal cation cofactor. Newly synthesized cardiolipins undergo remodeling, a process carried out by the enzyme tafazzin. A mutated tafazzin gene disrupts this post-synthetic remodeling and causes Barth syndrome (BTHS), an X-linked human disease (PMID: 16973164). BTHS patients seem to lack acyl specificity and consequently, many potential cardiolipin species can exist (PMID: 16226238).

Reactions:
1. NADH + Dihydroxyacetone phosphate + Hydrogen Ion => NAD + Glycerol 3-phosphate; catalysed by Glycerol-3-phosphate dehydrogenase [NAD(+)], cytoplasmic (GPD1)
2. Isotridecanoyl-CoA + Glycerol 3-phosphate => Coenzyme A + LPA(i-13:0/0:0); catalysed by Glycerol-3-phosphate acyltransferase 1, mitochondrial (GPAM)
3. LPA(i-13:0/0:0) + Isononadecanoyl-CoA => Coenzyme A + PA(i-13:0/i-19:0); catalysed by 1-acyl-sn-glycerol-3-phosphate acyltransferase epsilon (AGPAT5)
4. Cytidine triphosphate + PA(i-13:0/i-19:0) => CDP-DG(i-13:0/i-19:0) + Pyrophosphate; catalysed by Phosphatidate cytidylyltransferase 2 (CDS2); EC 2.7.7.41
5. CDP-DG(i-13:0/i-19:0) + Glycerol 3-phosphate => PGP(i-13:0/i-19:0) + Cytidine monophosphate; catalysed by CDP-diacylglycerol--glycerol-3-phosphate 3-phosphatidyltransferase, mitochondrial (PGS1); EC 2.7.8.5
6. PGP(i-13:0/i-19:0) + Water => PG(i-13:0/i-19:0) + Phosphate; catalysed by Phosphatidylglycerophosphatase and protein-tyrosine phosphatase 1 (PTPMT1)
7. CDP-DG(i-21:0/i-12:0) + PG(i-13:0/i-19:0) => Cytidine monophosphate + CL(i-13:0/i-19:0/i-21:0/i-12:0); catalysed by Cardiolipin synthase (CRLS1)

Linked pathways:
Glycolysis via Dihydroxyacetone phosphate

Proteins:
Phosphatidate cytidylyltransferase 2 (CDS2, O95674); Cardiolipin synthase (CRLS1, Q9UJA2); CDP-diacylglycerol--glycerol-3-phosphate 3-phosphatidyltransferase, mitochondrial (PGS1, Q32NB8); Glycerol-3-phosphate acyltransferase 1, mitochondrial (GPAM, Q9HCL2); Glycerol-3-phosphate dehydrogenase [NAD(+)], cytoplasmic (GPD1, P21695); Phosphatidylglycerophosphatase and protein-tyrosine phosphatase 1 (PTPMT1, Q8WUK0); 1-acyl-sn-glycerol-3-phosphate acyltransferase epsilon (AGPAT5, Q9NUQ2)

Metabolites:
CDP-DG(i-13:0/i-19:0); CDP-DG(i-21:0/i-12:0); CL(i-13:0/i-19:0/i-21:0/i-12:0); Coenzyme A; Cytidine monophosphate; Cytidine triphosphate; Dihydroxyacetone phosphate; Glycerol 3-phosphate; Hydrogen Ion; Isononadecanoyl-CoA; Isotridecanoyl-CoA; LPA(i-13:0/0:0); NAD; NADH; PA(i-13:0/i-19:0); PG(i-13:0/i-19:0); PGP(i-13:0/i-19:0); Phosphate; Pyrophosphate; Water

References:
PMID 16678169, PMID 21173190, PMID 22409430, PMID 18238778, PMID 16460752, PMID 24549054, PMID 7772607, PMID 14702039, PMID 17974005